Gut microbiome atlas model msp_0179: Carbon fixation in photosynthetic organisms
Organism: Coprococcus eutactus 1 (metagenomic species pangenome msp_0179)
3 reactions.
The model file names no subsystems; reactions are grouped by the subsystem or pathway that their identifiers have in BiGG, VMH, KEGG or MetaCyc, so a group may be only a fragment of its pathway.

- Phosphate + H+ + D-fructose-6-phosphate -> H2O + Acetylphosphate + D-Erythrose4-phosphate in the cytosol. D-Fructose-6-phosphate D-erythrose-4-phosphate-lyase (EC 4.1.2.9, 4.1.2.22), no gene assigned.
- D-fructose-6-phosphate + Glyceraldehyde3-phosphate <-> D-Xylulose5-phosphate + D-Erythrose4-phosphate in the cytosol. D-Fructose 6-phosphate:D-glyceraldehyde-3-phosphate glycolaldehyde (EC 2.2.1.1), no gene assigned.
- Sedoheptulose 1,7-bisphosphate <-> Glycerone-phosphate + D-Erythrose4-phosphate in the cytosol. Sedoheptulose 1,7-bisphosphate D-glyceraldehyde-3-phosphate-lyase (EC 4.1.2.13), no gene assigned.